Lactobacillus paracasei subsp. paracasei Lpp125 (Tjmoutinho/Lactobacillus): Geraniol degradation
Organism: Lacticaseibacillus paracasei subsp. paracasei Lpp125
3 reactions and 1 gene.
The model file names no subsystems; reactions are grouped by the subsystem or pathway that their identifiers have in BiGG, VMH, KEGG or MetaCyc, so a group may be only a fragment of its pathway.

- H2O + NAD + Geranial ⇌ NADH + 2 H+ + Geranic acid in the cytosol. rxn07875 (EC 1.2.1.-, 1.2.1.86), encoded by 1256216_._3_._peg_._1665.
- H2O + NAD + (R)-(+)-Citronellal ⇌ NADH + 2 H+ + Citronellate in the cytosol. rxn07876 (EC 1.2.1.-), encoded by 1256216_._3_._peg_._1665.
- H2O + NAD + (S)-(-)-Citronellal ⇌ NADH + 2 H+ + Citronellate in the cytosol. rxn07885 (EC 1.2.1.-), encoded by 1256216_._3_._peg_._1665.